PS_utrecht_gapfilled_RCH2-glucose (NJPBioInfoProjects/bf768_final_project_psimiae_database): Lipopolysaccharide biosynthesis
Organism: an organism or community that the file does not name
18 reactions and 4 genes.
The model file names no subsystems; reactions are grouped by the subsystem or pathway that their identifiers have in BiGG, VMH, KEGG or MetaCyc, so a group may be only a fragment of its pathway.

reaction | equation | compartment | EC | gene rule | PMID
(R)-3-Hydroxytetradecanoly-[acyl-carrier-protein]:UDP-N-acetyl-glucosamine 3-O-(3-hydroxytetradecanoyl)transferase | UDP-N-acetylglucosamine + H+ + HMA → UDP-3-O-(beta-hydroxymyristoyl)-N-acetylglucosamine + ACP | cytosol | 2.3.1.129 | PS417_24515 and PS417_02105 and PS417_02110 and PS417_21435 | -
UDP-3-O-[(3R)-3-hydroxymyristoyl]-N-acetylglucosamine amidohydrolase | H2O + UDP-3-O-(beta-hydroxymyristoyl)-N-acetylglucosamine → UDP-3-O-(beta-hydroxymyristoyl)-D-glucosamine + Acetate | cytosol | 3.5.1.108 | - | -
(3R)-3-hydroxymyristoyl-[acyl-carrier protein]:UDP-3-O-[(3R)-3-hydroxymyristoyl]-alpha-D-glucosamine N-acetyltransferase | UDP-3-O-(beta-hydroxymyristoyl)-D-glucosamine + HMA → UDP-2,3-bis(3-hydroxytetradecanoyl)glucosamine + ACP | cytosol | 2.3.1.191 | - | -
UDP-2,3-bis(3-hydroxytetradecanoyl)glucosamine:2,3-bis-(3-hydroxytetradecanoyl)-alpha-D-glucosaminyl-1-phosphate 2,3-bis(3-hydroxytetradecanoyl)-glucosaminyltransferase | UDP-2,3-bis(3-hydroxytetradecanoyl)glucosamine + Lipid X → Lipid A disaccharide + UDP | cytosol | 2.4.1.182 | - | -
ATP:2,3,2',3'-tetrakis(3-hydroxytetradecanoyl)-D-glucosaminyl-beta-D-1,6-glucosaminyl-alpha-phosphate 4-O'-phosphotransferase | ATP + Lipid A disaccharide → H+ + ADP + Lipid IV(A) | cytosol | 2.7.1.130 | - | -
CMP-3-deoxy-D-manno-oct-2-ulosonate:lipid IVA 3-deoxy-D-manno-oct-2-ulosonate transferase | Lipid IV(A) + CMP-KDO → KDO-lipid IV(A) + CMP + H+ | cytosol | 2.4.99.12 | - | -
CMP-3-deoxy-D-manno-oct-2-ulosonate:(KDO)-lipid IVA 3-deoxy-D-manno-oct-2-ulosonate transferase | KDO-lipid IV(A) + CMP-KDO → kdo2-lipid iva + CMP + H+ | cytosol | 2.4.99.13 | - | -
Endotoxin Synthesis (lauroyl transferase) | kdo2-lipid iva + Dodecanoyl-ACP → Lauroyl-KDO2-lipid IV(A) + ACP | cytosol | 2.3.1.-, 2.3.1.241 | - | -
Endotoxin Synthesis (myristoyl transferase) | Myristoyl-ACP + Lauroyl-KDO2-lipid IV(A) → ACP + kdo2-lipid a | cytosol | 2.3.1.- | - | -
UDP-2,3-bis[(3R)-3-hydroxymyristoyl]-alpha-D-glucosamine 2,3-bis[(3R)-3-hydroxymyristoyl]-beta-D-glucosaminyl 1-phosphate phosphohydrolase | UDP-2,3-bis(3-hydroxytetradecanoyl)glucosamine + H2O → UMP + Lipid X + 2 H+ | cytosol | 3.6.1.54 | - | -
phosphoenolpyruvate:D-arabinose-5-phosphate C-(1-carboxyvinyl)transferase (phosphate-hydrolysing, 2-carboxy-2-oxoethyl-forming) | D-Arabinose5-phosphate + H2O + Phosphoenolpyruvate → Phosphate + 3-Deoxy-D-manno-octulosonate8-phosphate | cytosol | 4.1.2.16, 2.5.1.55 | - | -
3-Deoxy-D-manno-octulosonate-8-phosphate 8-phosphohydrolase | H2O + 3-Deoxy-D-manno-octulosonate8-phosphate → KDO + Phosphate | cytosol | 3.1.3.45 | - | -
CTP:3-deoxy-D-manno-octulosonate cytidylyltransferase | CTP + KDO → CMP-KDO + PPi + H+ | cytosol | 2.7.7.38 | - | -
D-glycero-beta-D-manno-heptose-7-phosphate aldose-ketose-isomerase | Sedoheptulose7-phosphate → D-Glycero-D-manno-heptose7-phosphate | cytosol | 5.3.1.28 | - | -
ATP:D-glycero-beta-D-manno-heptose 7-phosphate 1-phosphotransferase | ATP + D-Glycero-D-manno-heptose7-phosphate → H+ + ADP + D-Glycero-D-manno-heptose1-7-bisphosphate | cytosol | 2.7.1.167 | - | -
D-glycero-beta-D-manno-heptose 1,7-bisphosphate 7-phosphohydrolase | D-Glycero-D-manno-heptose1-7-bisphosphate + H2O → D-Glycero-D-manno-heptose1-phosphate + Phosphate | cytosol | 3.1.3.82 | - | -
ATP:D-glycero-beta-D-manno-heptose 1-phosphate adenylyltransferase | D-Glycero-D-manno-heptose1-phosphate + ATP → ADP-D-glycero-D-manno-heptose + PPi | cytosol | 2.7.7.70 | - | -
ADP-D-glycero-D-manno-heptose 6-epimerase | ADP-D-glycero-D-manno-heptose → ADP-L-glycero-D-manno-heptose | cytosol | 5.1.3.20 | - | -